One subsystem of 1321940.5 (emmamglass/Bacterial_Pathogens_GENRE_Database), a genome-scale metabolic model of Helicobacter pylori UM066: 5 reactions and 4 genes.
The model file names no subsystems; reactions are grouped by the subsystem or pathway that their identifiers have in BiGG, VMH, KEGG or MetaCyc, so a group may be only a fragment of its pathway.
Identifiers like hpy:HP1583 are KEGG genes, often of other species, which seem to stand in for this genome's matching genes.

1. NAD-dependent threonine 4-phosphate dehydrogenase, EC 1.1.1.262
   4-(Phosphonooxy)-threonine + NAD <-> 2-Amino-3-oxo-4-phosphonooxybutyrate + NADH + H+  (cytosol)
   Genes: hpy:HP1583 or rhj:HZY79_12550

2. rxn05116
   H+ + 2-Amino-3-oxo-4-phosphonooxybutyrate -> 3-Amino-2-oxopropyl phosphate + CO2  (cytosol)
   Genes: hpy:HP1583 or rhj:HZY79_12550

3. pyridoxine 5'-phosphate synthase, EC 2.6.99.2
   1-deoxy-D-xylulose5-phosphate + 3-Amino-2-oxopropyl phosphate -> Pyridoxine phosphate + 2 H2O + Phosphate + H+  (cytosol)
   Genes: hpyu:K751_07805

4. Atp:Pyridoxine 5'-Phosphotransferase, EC 2.7.1.-, 2.7.1.35
   ATP + Pyridoxol <-> ADP + H+ + Pyridoxine phosphate  (cytosol)

5. O-Phospho-4-hydroxy-L-threonine phospho-lyase (adding water), EC 4.2.3.1
   H2O + 4-(Phosphonooxy)-threonine -> 4-Hydroxy-L-threonine + Phosphate  (cytosol)
   Genes: hpyu:K751_07145

Subsystem: Vitamin B6 metabolism